One subsystem of ecModel (SysBioChalmers/EnzymeConstrained_humanModels), a genome-scale metabolic model of Homo sapiens: 5660 reactions and 572 genes (part 4 of 26).

reaction | equation | compartment | EC | gene rule | PMID
(reversible) | isoleucine [extracellular] => isoleucine [cytosol] | several | - | SLC7A2 or SLC7A8 or SLC7A5 or SLC36A1 or SLC7A1 or SLC43A1 or SLC7A7 or SLC7A3 or SLC43A2 or SLC3A2 | -
HMR_5736 | isoleucine [cytosol] + leucine [extracellular] + Na+ [extracellular] => isoleucine [extracellular] + leucine [cytosol] + Na+ [cytosol] | several | - | SLC7A6 | -
(reversible) | isoleucine [extracellular] + serine [cytosol] => isoleucine [cytosol] + serine [extracellular] | several | - | SLC7A5 | -
HMR_5751 | isoleucine [cytosol] + Na+ [extracellular] + proline [extracellular] => isoleucine [extracellular] + Na+ [cytosol] + proline [cytosol] | several | - | SLC7A6 | -
(reversible) | isoleucine [extracellular] + methionine [cytosol] => isoleucine [cytosol] + methionine [extracellular] | several | - | SLC7A5 | -
HMR_5781 | isoleucine [cytosol] + Na+ [extracellular] + valine [extracellular] => isoleucine [extracellular] + Na+ [cytosol] + valine [cytosol] | several | - | SLC7A6 | -
(reversible) | isoleucine [extracellular] + tryptophan [cytosol] => isoleucine [cytosol] + tryptophan [extracellular] | several | - | SLC7A5 or ABCA1 | -
HMR_5796 | isoleucine [cytosol] + Na+ [extracellular] + threonine [extracellular] => isoleucine [extracellular] + Na+ [cytosol] + threonine [cytosol] | several | - | SLC7A6 | -
(reversible) | isoleucine [extracellular] + phenylalanine [cytosol] => isoleucine [cytosol] + phenylalanine [extracellular] | several | - | SLC7A5 or ABCA1 | -
HMR_5922 | isoleucine [cytosol] + lysine [extracellular] => isoleucine [extracellular] + lysine [cytosol] | several | - | SLC7A9 or SLC7A6 or SLC3A1 | -
(reversible) | isoleucine [extracellular] + tyrosine [cytosol] => isoleucine [cytosol] + tyrosine [extracellular] | several | - | SLC7A5 | -
HMR_5954 | isoleucine [cytosol] + ornithine [extracellular] => isoleucine [extracellular] + ornithine [cytosol] | several | - | SLC7A9 or SLC7A6 or SLC3A1 | -
(reversible) | isoleucine [extracellular] + leucine [cytosol] => isoleucine [cytosol] + leucine [extracellular] | several | - | SLC7A5 | -
(reversible) | glycine [extracellular] + isoleucine [cytosol] => glycine [cytosol] + isoleucine [extracellular] | several | - | SLC7A5 | -
(reversible) | isoleucine [extracellular] + proline [cytosol] => isoleucine [cytosol] + proline [extracellular] | several | - | SLC7A5 | -
(reversible) | alanine [extracellular] + isoleucine [cytosol] => alanine [cytosol] + isoleucine [extracellular] | several | - | SLC7A5 | -
(reversible) | isoleucine [extracellular] + valine [cytosol] => isoleucine [cytosol] + valine [extracellular] | several | - | SLC7A5 | -
(reversible) | glutamine [extracellular] + isoleucine [cytosol] => glutamine [cytosol] + isoleucine [extracellular] | several | - | SLC7A5 | -
(reversible) | isoleucine [extracellular] + threonine [cytosol] => isoleucine [cytosol] + threonine [extracellular] | several | - | SLC7A5 | -
(reversible) | cysteine [extracellular] + isoleucine [cytosol] => cysteine [cytosol] + isoleucine [extracellular] | several | - | SLC7A5 | -
(reversible) | asparagine [extracellular] + isoleucine [cytosol] => asparagine [cytosol] + isoleucine [extracellular] | several | - | SLC7A5 | -
HMR_5091 | threonine [extracellular] => threonine [cytosol] | several | - | SLC7A2 or SLC7A8 or SLC7A5 or SLC36A1 or SLC7A10 or SLC7A1 or SLC43A1 or SLC7A7 or SLC7A3 or SLC43A2 or SLC3A2 | -
HMR_5530 | threonine [cytosol] + tryptophan [extracellular] => threonine [extracellular] + tryptophan [cytosol] | several | - | SLC7A5 or ABCA1 | -
HMR_5326 | Na+ [extracellular] + threonine [extracellular] => Na+ [cytosol] + threonine [cytosol] | several | - | SLC6A15 or SLC38A1 or SLC38A2 or SLC38A4 or SLC6A14 | -
HMR_5547 | threonine [cytosol] + tyrosine [extracellular] => threonine [extracellular] + tyrosine [cytosol] | several | - | SLC7A5 or SLC4A5 | -
HMR_5509 | serine [cytosol] + threonine [extracellular] => serine [extracellular] + threonine [cytosol] | several | - | SLC7A5 | -
HMR_5079 | serine [extracellular] => serine [cytosol] | several | - | SLC7A2 or SLC7A8 or SLC7A5 or SLC36A1 or SLC7A10 or SLC7A1 or SLC43A1 or SLC7A7 or SLC7A3 or SLC43A2 or SLC3A2 | -
HMR_5501 | serine [cytosol] + tryptophan [extracellular] => serine [extracellular] + tryptophan [cytosol] | several | - | SLC7A5 | -
HMR_5502 | phenylalanine [cytosol] + serine [extracellular] => phenylalanine [extracellular] + serine [cytosol] | several | - | SLC7A5 | -
HMR_5319 | Na+ [extracellular] + phenylalanine [extracellular] => Na+ [cytosol] + phenylalanine [cytosol] | several | - | SLC7A2 or SLC38A1 or SLC38A2 or SLC38A4 or SLC7A1 or SLC7A3 or SLC6A19 or SLC6A14 | -
HMR_5082 | phenylalanine [cytosol] => phenylalanine [extracellular] | several | - | SLC7A2 or SLC7A8 or SLC7A5 or SLC16A10 or SLC36A1 or SLC7A1 or SLC43A1 or SLC7A7 or SLC7A3 or SLC43A2 or SLC3A2 | -
HMR_5513 | methionine [cytosol] + phenylalanine [extracellular] => methionine [extracellular] + phenylalanine [cytosol] | several | - | SLC7A5 | -
HMR_5650 | methionine [extracellular] + Na+ [extracellular] + serine [cytosol] => methionine [cytosol] + Na+ [cytosol] + serine [extracellular] | several | - | SLC7A6 or SLC7A5 | -
HMR_5512 | methionine [cytosol] + tryptophan [extracellular] => methionine [extracellular] + tryptophan [cytosol] | several | - | SLC7A5 | -
HMR_5651 | methionine [extracellular] + Na+ [extracellular] + tryptophan [cytosol] => methionine [cytosol] + Na+ [cytosol] + tryptophan [extracellular] | several | - | SLC7A6 or SLC7A5 | -
HMR_5514 | methionine [cytosol] + tyrosine [extracellular] => methionine [extracellular] + tyrosine [cytosol] | several | - | SLC7A5 | -
HMR_5652 | methionine [extracellular] + Na+ [extracellular] + phenylalanine [cytosol] => methionine [cytosol] + Na+ [cytosol] + phenylalanine [extracellular] | several | - | SLC7A6 or SLC7A5 | -
HMR_5519 | methionine [cytosol] + valine [extracellular] => methionine [extracellular] + valine [cytosol] | several | - | SLC7A5 | -
HMR_5653 | methionine [extracellular] + Na+ [extracellular] + tyrosine [cytosol] => methionine [cytosol] + Na+ [cytosol] + tyrosine [extracellular] | several | - | SLC7A6 or SLC7A5 | -
HMR_5520 | methionine [cytosol] + threonine [extracellular] => methionine [extracellular] + threonine [cytosol] | several | - | SLC7A5 | -
HMR_5655 | leucine [cytosol] + methionine [extracellular] + Na+ [extracellular] => leucine [extracellular] + methionine [cytosol] + Na+ [cytosol] | several | - | SLC7A6 or SLC7A5 | -
HMR_5725 | leucine [extracellular] + Na+ [extracellular] + serine [cytosol] => leucine [cytosol] + Na+ [cytosol] + serine [extracellular] | several | - | SLC7A6 | -
HMR_5505 | leucine [cytosol] + serine [extracellular] => leucine [extracellular] + serine [cytosol] | several | - | SLC7A5 | -
HMR_5726 | leucine [extracellular] + methionine [cytosol] + Na+ [extracellular] => leucine [cytosol] + methionine [extracellular] + Na+ [cytosol] | several | - | SLC7A6 | -
HMR_5526 | leucine [cytosol] + tryptophan [extracellular] => leucine [extracellular] + tryptophan [cytosol] | several | - | SLC7A5 | -
HMR_5727 | leucine [extracellular] + Na+ [extracellular] + tryptophan [cytosol] => leucine [cytosol] + Na+ [cytosol] + tryptophan [extracellular] | several | - | SLC7A6 | -
HMR_5535 | leucine [cytosol] + phenylalanine [extracellular] => leucine [extracellular] + phenylalanine [cytosol] | several | - | SLC7A5 or ABCA1 | -
HMR_5728 | leucine [extracellular] + Na+ [extracellular] + phenylalanine [cytosol] => leucine [cytosol] + Na+ [cytosol] + phenylalanine [extracellular] | several | - | SLC7A6 | -
HMR_5543 | leucine [cytosol] + tyrosine [extracellular] => leucine [extracellular] + tyrosine [cytosol] | several | - | SLC7A5 | -
HMR_5729 | leucine [extracellular] + Na+ [extracellular] + tyrosine [cytosol] => leucine [cytosol] + Na+ [cytosol] + tyrosine [extracellular] | several | - | SLC7A6 | -
HMR_5557 | leucine [cytosol] + proline [extracellular] => leucine [extracellular] + proline [cytosol] | several | - | SLC7A5 | -
HMR_5731 | leucine [extracellular] + Na+ [extracellular] + proline [cytosol] => leucine [cytosol] + Na+ [cytosol] + proline [extracellular] | several | - | SLC7A6 | -
HMR_5559 | leucine [cytosol] + valine [extracellular] => leucine [extracellular] + valine [cytosol] | several | - | SLC7A5 | -
HMR_5733 | leucine [extracellular] + Na+ [extracellular] + valine [cytosol] => leucine [cytosol] + Na+ [cytosol] + valine [extracellular] | several | - | SLC7A6 | -
HMR_5560 | leucine [cytosol] + threonine [extracellular] => leucine [extracellular] + threonine [cytosol] | several | - | SLC7A5 | -
HMR_5734 | leucine [extracellular] + Na+ [extracellular] + threonine [cytosol] => leucine [cytosol] + Na+ [cytosol] + threonine [extracellular] | several | - | SLC7A6 | -
HMR_5640 | leucine [cytosol] + Na+ [extracellular] + serine [extracellular] => leucine [extracellular] + Na+ [cytosol] + serine [cytosol] | several | - | SLC7A6 or SLC7A5 | -
HMR_5872 | leucine [extracellular] + lysine [cytosol] + Na+ [extracellular] => leucine [cytosol] + lysine [extracellular] + Na+ [cytosol] | several | - | SLC7A6 | -
HMR_5670 | leucine [cytosol] + Na+ [extracellular] + tryptophan [extracellular] => leucine [extracellular] + Na+ [cytosol] + tryptophan [cytosol] | several | - | SLC7A6 or SLC7A5 | -
HMR_5874 | leucine [extracellular] + Na+ [extracellular] + ornithine [cytosol] => leucine [cytosol] + Na+ [cytosol] + ornithine [extracellular] | several | - | SLC7A6 | -
HMR_5685 | leucine [cytosol] + Na+ [extracellular] + phenylalanine [extracellular] => leucine [extracellular] + Na+ [cytosol] + phenylalanine [cytosol] | several | - | SLC7A6 | -
HMR_9595 | chloride [extracellular] + leucine [extracellular] + 2 Na+ [extracellular] => chloride [cytosol] + leucine [cytosol] + 2 Na+ [cytosol] | several | - | SLC6A9 or SLC6A14 | -
HMR_5700 | leucine [cytosol] + Na+ [extracellular] + tyrosine [extracellular] => leucine [extracellular] + Na+ [cytosol] + tyrosine [cytosol] | several | - | SLC7A6 | -
Leucine Transport by B0At3 | chloride [extracellular] + leucine [extracellular] + Na+ [extracellular] => chloride [cytosol] + leucine [cytosol] + Na+ [cytosol] | several | - | CLTRN or SLC6A18 | -
HMR_5746 | leucine [cytosol] + Na+ [extracellular] + proline [extracellular] => leucine [extracellular] + Na+ [cytosol] + proline [cytosol] | several | - | SLC7A6 | -
(reversible) | leucine [extracellular] => leucine [cytosol] | several | - | SLC7A2 or SLC7A8 or SLC7A5 or SLC36A1 or SLC7A1 or SLC43A1 or SLC7A7 or SLC7A3 or SLC43A2 or SLC3A2 | -
HMR_5776 | leucine [cytosol] + Na+ [extracellular] + valine [extracellular] => leucine [extracellular] + Na+ [cytosol] + valine [cytosol] | several | - | SLC7A6 | -
(reversible) | leucine [extracellular] + serine [cytosol] => leucine [cytosol] + serine [extracellular] | several | - | SLC7A5 | -
HMR_5791 | leucine [cytosol] + Na+ [extracellular] + threonine [extracellular] => leucine [extracellular] + Na+ [cytosol] + threonine [cytosol] | several | - | SLC7A6 | -
(reversible) | leucine [extracellular] + methionine [cytosol] => leucine [cytosol] + methionine [extracellular] | several | - | SLC7A5 or SLC3A2 | -
HMR_5916 | leucine [cytosol] + lysine [extracellular] => leucine [extracellular] + lysine [cytosol] | several | - | SLC7A9 or SLC7A6 or SLC3A1 | -
(reversible) | leucine [extracellular] + tryptophan [cytosol] => leucine [cytosol] + tryptophan [extracellular] | several | - | SLC7A5 | -
HMR_5948 | leucine [cytosol] + ornithine [extracellular] => leucine [extracellular] + ornithine [cytosol] | several | - | SLC7A9 or SLC7A6 or SLC3A1 | -
(reversible) | leucine [extracellular] + phenylalanine [cytosol] => leucine [cytosol] + phenylalanine [extracellular] | several | - | SLC7A5 or ABCA1 | -
Transport of 3, 4-Dihydroxy-L-Phenylalanine by Lat1 in Association with 4F2Hc, Across the Apical Surface of the Membranes | L-dopa [extracellular] + leucine [cytosol] => L-dopa [cytosol] + leucine [extracellular] | several | - | SLC7A5 or SLC3A2 | -
HMR_8081 | L-dopa [cytosol] => L-dopa [extracellular] | several | - | SLC16A10 | -
(reversible) | L-dopa [extracellular] => L-dopa [cytosol] | several | - | SLC16A10 | -
(reversible) | leucine [extracellular] + tyrosine [cytosol] => leucine [cytosol] + tyrosine [extracellular] | several | - | SLC7A5 | -
Transport of L-Cystine in Exchange of L-Leucine by B0, +At Transporter | cystine [extracellular] + leucine [cytosol] => cystine [cytosol] + leucine [extracellular] | several | - | SLC7A9 or SLC3A1 | -
(reversible) | leucine [extracellular] + proline [cytosol] => leucine [cytosol] + proline [extracellular] | several | - | SLC7A5 | -
Transport of L-Kynurenine | leucine [cytosol] + kynurenine [extracellular] => kynurenine [cytosol] + leucine [extracellular] | several | 5.1.3.1 | SLC43A1 | -
Transport of L-Kynurenine (reversible) | kynurenine [cytosol] => kynurenine [extracellular] | several | - | SLC43A1 or SLC43A2 | -
Transport of L-Kynurenine | kynurenine [extracellular] => kynurenine [cytosol] | several | - | SLC43A1 or SLC43A2 | -
Transport of L-Kynurenine (reversible) | kynurenine [cytosol] + phenylalanine [extracellular] => phenylalanine [cytosol] + kynurenine [extracellular] | several | - | SLC7A8 | -
Transport of L-Kynurenine | phenylalanine [cytosol] + kynurenine [extracellular] => kynurenine [cytosol] + phenylalanine [extracellular] | several | - | SLC7A8 | -
Transport of L-Kynurenine (reversible) | kynurenine [cytosol] + leucine [extracellular] => leucine [cytosol] + kynurenine [extracellular] | several | 5.1.3.1 | SLC43A1 | -
(reversible) | alanine [extracellular] + leucine [cytosol] => alanine [cytosol] + leucine [extracellular] | several | - | SLC7A5 | -
(reversible) | leucine [extracellular] + valine [cytosol] => leucine [cytosol] + valine [extracellular] | several | - | SLC7A5 | -
(reversible) | glutamine [extracellular] + leucine [cytosol] => glutamine [cytosol] + leucine [extracellular] | several | - | SLC7A5 | -
(reversible) | leucine [extracellular] + threonine [cytosol] => leucine [cytosol] + threonine [extracellular] | several | - | SLC7A5 | -
(reversible) | asparagine [extracellular] + leucine [cytosol] => asparagine [cytosol] + leucine [extracellular] | several | - | SLC7A5 | -
Hydrolysis of Leucylleucine (reversible) (No1) | 2 leucine [cytosol] + 8.8146e-07 prot_P28838 [extracellular] => H2O [cytosol] + Leucylleucine [cytosol] | several | - | LAP3 | -
Transport of Leucylleucine, Reversible | Leucylleucine [cytosol] => Leucylleucine [extracellular] | several | - | - | -
Transport of Leucylleucine by the Apical Pept1 Amino Acid Transporters | H+ [extracellular] + Leucylleucine [extracellular] => H+ [cytosol] + Leucylleucine [cytosol] | several | - | SLC15A1 | -
Hydrolysis of Leucylleucine (No1) | H2O [cytosol] + Leucylleucine [cytosol] + 8.8146e-07 prot_P28838 [extracellular] => 2 leucine [cytosol] | several | - | LAP3 | -
Transport of Leucylleucine, Reversible (reversible) | Leucylleucine [extracellular] => Leucylleucine [cytosol] | several | - | - | -
HMR_5539 | phenylalanine [cytosol] + threonine [extracellular] => phenylalanine [extracellular] + threonine [cytosol] | several | - | SLC7A5 or ABCA1 | -
HMR_5680 | Na+ [extracellular] + phenylalanine [extracellular] + serine [cytosol] => Na+ [cytosol] + phenylalanine [cytosol] + serine [extracellular] | several | - | SLC7A6 | -
HMR_5523 | phenylalanine [cytosol] + tryptophan [extracellular] => phenylalanine [extracellular] + tryptophan [cytosol] | several | - | SLC7A5 | -
HMR_5681 | methionine [cytosol] + Na+ [extracellular] + phenylalanine [extracellular] => methionine [extracellular] + Na+ [cytosol] + phenylalanine [cytosol] | several | - | SLC7A6 | -
HMR_5656 | methionine [extracellular] + Na+ [extracellular] + proline [cytosol] => methionine [cytosol] + Na+ [cytosol] + proline [extracellular] | several | - | SLC7A6 or SLC7A5 | -
HMR_5635 | methionine [cytosol] + Na+ [extracellular] + serine [extracellular] => methionine [extracellular] + Na+ [cytosol] + serine [cytosol] | several | - | SLC7A6 or SLC7A5 | -
HMR_5658 | methionine [extracellular] + Na+ [extracellular] + valine [cytosol] => methionine [cytosol] + Na+ [cytosol] + valine [extracellular] | several | - | SLC7A6 or SLC7A5 | -
HMR_5666 | methionine [cytosol] + Na+ [extracellular] + tryptophan [extracellular] => methionine [extracellular] + Na+ [cytosol] + tryptophan [cytosol] | several | - | SLC7A6 or SLC7A5 | -
HMR_5659 | methionine [extracellular] + Na+ [extracellular] + threonine [cytosol] => methionine [cytosol] + Na+ [cytosol] + threonine [extracellular] | several | - | SLC7A6 or SLC7A5 | -
HMR_5696 | methionine [cytosol] + Na+ [extracellular] + tyrosine [extracellular] => methionine [extracellular] + Na+ [cytosol] + tyrosine [cytosol] | several | - | SLC7A6 | -
HMR_5847 | lysine [cytosol] + methionine [extracellular] + Na+ [extracellular] => lysine [extracellular] + methionine [cytosol] + Na+ [cytosol] | several | - | SLC7A6 | -
HMR_5071 | lysine [extracellular] => lysine [cytosol] | several | - | SLC7A2 or SLC38A4 or SLC7A1 or SLC7A3 | -
HMR_5579 | lysine [cytosol] + ornithine [extracellular] => lysine [extracellular] + ornithine [cytosol] | several | - | SLC7A6 or SLC7A5 | -
HMR_5910 | lysine [extracellular] + serine [cytosol] => lysine [cytosol] + serine [extracellular] | several | - | SLC7A9 or SLC7A6 or SLC3A1 | -
HMR_5842 | lysine [cytosol] + Na+ [extracellular] + serine [extracellular] => lysine [extracellular] + Na+ [cytosol] + serine [cytosol] | several | - | SLC7A6 or SLC3A1 or SLC7A7 | -
HMR_5911 | lysine [extracellular] + methionine [cytosol] => lysine [cytosol] + methionine [extracellular] | several | - | SLC7A9 or SLC7A6 or SLC3A1 | -
HMR_5852 | lysine [cytosol] + Na+ [extracellular] + tryptophan [extracellular] => lysine [extracellular] + Na+ [cytosol] + tryptophan [cytosol] | several | - | SLC7A6 | -
HMR_5912 | lysine [extracellular] + tryptophan [cytosol] => lysine [cytosol] + tryptophan [extracellular] | several | - | SLC7A9 or SLC7A6 or SLC3A1 | -
HMR_5857 | lysine [cytosol] + Na+ [extracellular] + phenylalanine [extracellular] => lysine [extracellular] + Na+ [cytosol] + phenylalanine [cytosol] | several | - | SLC7A6 | -
HMR_5913 | lysine [extracellular] + phenylalanine [cytosol] => lysine [cytosol] + phenylalanine [extracellular] | several | - | SLC7A9 or SLC7A6 or SLC3A1 | -
HMR_5862 | lysine [cytosol] + Na+ [extracellular] + tyrosine [extracellular] => lysine [extracellular] + Na+ [cytosol] + tyrosine [cytosol] | several | - | SLC7A6 | -
HMR_5914 | lysine [extracellular] + tyrosine [cytosol] => lysine [cytosol] + tyrosine [extracellular] | several | - | SLC7A9 or SLC7A6 or SLC3A1 | -
HMR_5877 | lysine [cytosol] + Na+ [extracellular] + proline [extracellular] => lysine [extracellular] + Na+ [cytosol] + proline [cytosol] | several | - | SLC7A6 | -
HMR_5917 | lysine [extracellular] + proline [cytosol] => lysine [cytosol] + proline [extracellular] | several | - | SLC7A9 or SLC7A6 or SLC3A1 | -
HMR_5887 | lysine [cytosol] + Na+ [extracellular] + valine [extracellular] => lysine [extracellular] + Na+ [cytosol] + valine [cytosol] | several | - | SLC7A6 | -
HMR_5919 | lysine [extracellular] + valine [cytosol] => lysine [cytosol] + valine [extracellular] | several | - | SLC7A9 or SLC7A6 or SLC3A1 | -
HMR_5892 | lysine [cytosol] + Na+ [extracellular] + threonine [extracellular] => lysine [extracellular] + Na+ [cytosol] + threonine [cytosol] | several | - | SLC7A6 | -
HMR_5920 | lysine [extracellular] + threonine [cytosol] => lysine [cytosol] + threonine [extracellular] | several | - | SLC7A9 or SLC7A6 or SLC3A1 | -
HMR_6302 | lysine [cytosol] + ornithine [mitochondria] + H+ [inner mitochondria] => H+ [mitochondria] + lysine [mitochondria] + ornithine [cytosol] | several | - | SLC25A15 or SLC25A2 | -
HMR_6301 | lysine [mitochondria] + ornithine [cytosol] + H+ [inner mitochondria] => H+ [mitochondria] + lysine [cytosol] + ornithine [mitochondria] | several | - | SLC25A15 or SLC25A2 | -
(reversible) | histidine [extracellular] + lysine [cytosol] => histidine [cytosol] + lysine [extracellular] | several | - | SLC7A6 or SLC7A5 | -
HMR_8917 | lysine [extracellular] + Na+ [extracellular] => lysine [cytosol] + Na+ [cytosol] | several | - | SLC22A5 or SLC6A14 | -
HMR_9596 | chloride [extracellular] + lysine [extracellular] + 2 Na+ [extracellular] => chloride [cytosol] + lysine [cytosol] + 2 Na+ [cytosol] | several | - | SLC6A9 or SLC6A14 | -
(reversible) | lysine [extracellular] + ornithine [cytosol] => lysine [cytosol] + ornithine [extracellular] | several | - | SLC7A6 or SLC7A5 | -
HMR_5942 | ornithine [extracellular] + serine [cytosol] => ornithine [cytosol] + serine [extracellular] | several | - | SLC7A9 or SLC7A6 or SLC3A1 | -
HMR_5854 | Na+ [extracellular] + ornithine [cytosol] + tryptophan [extracellular] => Na+ [cytosol] + ornithine [extracellular] + tryptophan [cytosol] | several | - | SLC7A6 | -
HMR_5943 | methionine [cytosol] + ornithine [extracellular] => methionine [extracellular] + ornithine [cytosol] | several | - | SLC7A9 or SLC7A6 or SLC3A1 | -
HMR_9597 | chloride [extracellular] + methionine [extracellular] + 2 Na+ [extracellular] => chloride [cytosol] + methionine [cytosol] + 2 Na+ [cytosol] | several | - | SLC6A9 or SLC6A14 | -
HMR_5741 | methionine [cytosol] + Na+ [extracellular] + proline [extracellular] => methionine [extracellular] + Na+ [cytosol] + proline [cytosol] | several | - | SLC7A6 | -
Methionine Transport by B0At3 | chloride [extracellular] + methionine [extracellular] + Na+ [extracellular] => chloride [cytosol] + methionine [cytosol] + Na+ [cytosol] | several | - | CLTRN or SLC6A18 | -
HMR_5771 | methionine [cytosol] + Na+ [extracellular] + valine [extracellular] => methionine [extracellular] + Na+ [cytosol] + valine [cytosol] | several | - | SLC7A6 | -
(reversible) | methionine [extracellular] + serine [cytosol] => methionine [cytosol] + serine [extracellular] | several | - | SLC7A5 | -
HMR_5786 | methionine [cytosol] + Na+ [extracellular] + threonine [extracellular] => methionine [extracellular] + Na+ [cytosol] + threonine [cytosol] | several | - | SLC7A6 | -
(reversible) | methionine [extracellular] + tryptophan [cytosol] => methionine [cytosol] + tryptophan [extracellular] | several | - | SLC7A5 | -
HMR_5317 | Na+ [extracellular] + tryptophan [extracellular] => Na+ [cytosol] + tryptophan [cytosol] | several | - | SLC6A19 or SLC6A14 | -
HMR_5080 | tryptophan [cytosol] => tryptophan [extracellular] | several | - | SLC7A2 or SLC7A8 or SLC7A5 or SLC16A10 or SLC36A1 or SLC7A1 or SLC43A1 or SLC7A7 or SLC7A3 or SLC43A2 or SLC3A2 | -
HMR_5527 | proline [cytosol] + tryptophan [extracellular] => proline [extracellular] + tryptophan [cytosol] | several | - | SLC7A5 or ABCA1 | -
HMR_5536 | phenylalanine [cytosol] + proline [extracellular] => phenylalanine [extracellular] + proline [cytosol] | several | - | SLC7A5 or ABCA1 | -
HMR_5682 | Na+ [extracellular] + phenylalanine [extracellular] + tryptophan [cytosol] => Na+ [cytosol] + phenylalanine [cytosol] + tryptophan [extracellular] | several | - | SLC7A6 | -
HMR_5533 | phenylalanine [cytosol] + tyrosine [extracellular] => phenylalanine [extracellular] + tyrosine [cytosol] | several | - | SLC7A5 or ABCA1 | -
HMR_5683 | Na+ [extracellular] + phenylalanine [extracellular] + tyrosine [cytosol] => Na+ [cytosol] + phenylalanine [cytosol] + tyrosine [extracellular] | several | - | SLC7A6 | -
HMR_5538 | phenylalanine [cytosol] + valine [extracellular] => phenylalanine [extracellular] + valine [cytosol] | several | - | SLC7A5 or ABCA1 | -
HMR_5686 | Na+ [extracellular] + phenylalanine [extracellular] + proline [cytosol] => Na+ [cytosol] + phenylalanine [cytosol] + proline [extracellular] | several | - | SLC7A6 | -
HMR_5637 | Na+ [extracellular] + phenylalanine [cytosol] + serine [extracellular] => Na+ [cytosol] + phenylalanine [extracellular] + serine [cytosol] | several | - | SLC7A6 or SLC7A5 | -
HMR_5688 | Na+ [extracellular] + phenylalanine [extracellular] + valine [cytosol] => Na+ [cytosol] + phenylalanine [cytosol] + valine [extracellular] | several | - | SLC7A6 | -
HMR_5667 | Na+ [extracellular] + phenylalanine [cytosol] + tryptophan [extracellular] => Na+ [cytosol] + phenylalanine [extracellular] + tryptophan [cytosol] | several | - | SLC7A6 or SLC7A5 | -
HMR_5689 | Na+ [extracellular] + phenylalanine [extracellular] + threonine [cytosol] => Na+ [cytosol] + phenylalanine [cytosol] + threonine [extracellular] | several | - | SLC7A6 | -
HMR_5698 | Na+ [extracellular] + phenylalanine [cytosol] + tyrosine [extracellular] => Na+ [cytosol] + phenylalanine [extracellular] + tyrosine [cytosol] | several | - | SLC7A6 | -
HMR_5859 | Na+ [extracellular] + ornithine [cytosol] + phenylalanine [extracellular] => Na+ [cytosol] + ornithine [extracellular] + phenylalanine [cytosol] | several | - | SLC7A6 | -
HMR_5944 | ornithine [extracellular] + tryptophan [cytosol] => ornithine [cytosol] + tryptophan [extracellular] | several | - | SLC7A9 or SLC7A6 or SLC3A1 | -
HMR_5864 | Na+ [extracellular] + ornithine [cytosol] + tyrosine [extracellular] => Na+ [cytosol] + ornithine [extracellular] + tyrosine [cytosol] | several | - | SLC7A6 | -
HMR_5945 | ornithine [extracellular] + phenylalanine [cytosol] => ornithine [cytosol] + phenylalanine [extracellular] | several | - | SLC7A9 or SLC7A6 or SLC3A1 | -
HMR_5879 | Na+ [extracellular] + ornithine [cytosol] + proline [extracellular] => Na+ [cytosol] + ornithine [extracellular] + proline [cytosol] | several | - | SLC7A6 | -
HMR_5946 | ornithine [extracellular] + tyrosine [cytosol] => ornithine [cytosol] + tyrosine [extracellular] | several | - | SLC7A9 or SLC7A6 or SLC3A1 | -
HMR_5889 | Na+ [extracellular] + ornithine [cytosol] + valine [extracellular] => Na+ [cytosol] + ornithine [extracellular] + valine [cytosol] | several | - | SLC7A6 | -
HMR_5949 | ornithine [extracellular] + proline [cytosol] => ornithine [cytosol] + proline [extracellular] | several | - | SLC7A9 or SLC7A6 or SLC3A1 | -
HMR_5894 | Na+ [extracellular] + ornithine [cytosol] + threonine [extracellular] => Na+ [cytosol] + ornithine [extracellular] + threonine [cytosol] | several | - | SLC7A6 | -
HMR_5951 | ornithine [extracellular] + valine [cytosol] => ornithine [cytosol] + valine [extracellular] | several | - | SLC7A9 or SLC7A6 or SLC3A1 | -
(reversible) | histidine [extracellular] + ornithine [cytosol] => histidine [cytosol] + ornithine [extracellular] | several | - | SLC7A6 or SLC7A5 | -
HMR_5952 | ornithine [extracellular] + threonine [cytosol] => ornithine [cytosol] + threonine [extracellular] | several | - | SLC7A9 or SLC7A6 or SLC3A1 | -
HMR_5565 | proline [cytosol] + threonine [extracellular] => proline [extracellular] + threonine [cytosol] | several | - | SLC7A5 | -
HMR_5740 | Na+ [extracellular] + proline [extracellular] + serine [cytosol] => Na+ [cytosol] + proline [cytosol] + serine [extracellular] | several | - | SLC7A6 | -
HMR_5544 | proline [cytosol] + tyrosine [extracellular] => proline [extracellular] + tyrosine [cytosol] | several | - | SLC7A5 | -
HMR_5742 | Na+ [extracellular] + proline [extracellular] + tryptophan [cytosol] => Na+ [cytosol] + proline [cytosol] + tryptophan [extracellular] | several | - | SLC7A6 | -
HMR_5564 | proline [cytosol] + valine [extracellular] => proline [extracellular] + valine [cytosol] | several | - | SLC7A5 | -
HMR_5743 | Na+ [extracellular] + phenylalanine [cytosol] + proline [extracellular] => Na+ [cytosol] + phenylalanine [extracellular] + proline [cytosol] | several | - | SLC7A6 | -
Transport of L-Phenylalanine by Atb0 Transporter | chloride [extracellular] + 2 Na+ [extracellular] + phenylalanine [extracellular] => chloride [cytosol] + 2 Na+ [cytosol] + phenylalanine [cytosol] | several | - | SLC6A14 | -
HMR_5773 | Na+ [extracellular] + phenylalanine [cytosol] + valine [extracellular] => Na+ [cytosol] + phenylalanine [extracellular] + valine [cytosol] | several | - | SLC7A6 | -
Phenylalanine Transport by B0At3 | chloride [extracellular] + Na+ [extracellular] + phenylalanine [extracellular] => chloride [cytosol] + Na+ [cytosol] + phenylalanine [cytosol] | several | - | CLTRN or SLC6A18 | -
HMR_5788 | Na+ [extracellular] + phenylalanine [cytosol] + threonine [extracellular] => Na+ [cytosol] + phenylalanine [extracellular] + threonine [cytosol] | several | - | SLC7A6 | -
(reversible) | phenylalanine [extracellular] => phenylalanine [cytosol] | several | - | SLC7A2 or SLC7A8 or SLC7A5 or SLC16A10 or SLC36A1 or SLC7A1 or SLC43A1 or SLC7A7 or SLC7A3 or SLC43A2 or SLC3A2 | -
(reversible) | methionine [extracellular] + phenylalanine [cytosol] => methionine [cytosol] + phenylalanine [extracellular] | several | - | SLC7A5 | -
(reversible) | phenylalanine [extracellular] + serine [cytosol] => phenylalanine [cytosol] + serine [extracellular] | several | - | SLC7A5 | -
HMR_5636 | Na+ [extracellular] + serine [extracellular] + tryptophan [cytosol] => Na+ [cytosol] + serine [cytosol] + tryptophan [extracellular] | several | - | SLC7A6 or SLC7A5 | -
HMR_5503 | serine [cytosol] + tyrosine [extracellular] => serine [extracellular] + tyrosine [cytosol] | several | - | SLC7A5 | -
HMR_5638 | Na+ [extracellular] + serine [extracellular] + tyrosine [cytosol] => Na+ [cytosol] + serine [cytosol] + tyrosine [extracellular] | several | - | SLC7A6 or SLC7A5 | -
HMR_5508 | serine [cytosol] + valine [extracellular] => serine [extracellular] + valine [cytosol] | several | - | SLC7A5 | -
HMR_5641 | Na+ [extracellular] + proline [cytosol] + serine [extracellular] => Na+ [cytosol] + proline [extracellular] + serine [cytosol] | several | - | SLC7A6 or SLC7A5 | -
HMR_5744 | Na+ [extracellular] + proline [extracellular] + tyrosine [cytosol] => Na+ [cytosol] + proline [cytosol] + tyrosine [extracellular] | several | - | SLC7A6 | -
HMR_5671 | Na+ [extracellular] + proline [cytosol] + tryptophan [extracellular] => Na+ [cytosol] + proline [extracellular] + tryptophan [cytosol] | several | - | SLC7A6 or SLC7A5 | -
HMR_5748 | Na+ [extracellular] + proline [extracellular] + valine [cytosol] => Na+ [cytosol] + proline [cytosol] + valine [extracellular] | several | - | SLC7A6 | -
HMR_5701 | Na+ [extracellular] + proline [cytosol] + tyrosine [extracellular] => Na+ [cytosol] + proline [extracellular] + tyrosine [cytosol] | several | - | SLC7A6 | -
HMR_5749 | Na+ [extracellular] + proline [extracellular] + threonine [cytosol] => Na+ [cytosol] + proline [cytosol] + threonine [extracellular] | several | - | SLC7A6 | -
HMR_5777 | Na+ [extracellular] + proline [cytosol] + valine [extracellular] => Na+ [cytosol] + proline [extracellular] + valine [cytosol] | several | - | SLC7A6 | -
HMR_6373 | H+ [extracellular] + proline [extracellular] => H+ [cytosol] + proline [cytosol] | several | - | SLC36A1 or SLC36A4 or SLC36A3 or SLC36A2 | -
HMR_5792 | Na+ [extracellular] + proline [cytosol] + threonine [extracellular] => Na+ [cytosol] + proline [extracellular] + threonine [cytosol] | several | - | SLC7A6 | -
HMR_8938 | 2 Na+ [extracellular] + proline [extracellular] => 2 Na+ [cytosol] + proline [cytosol] | several | - | SLC6A7 | -
Aspartate Intake by System Asct-1 Transporter | aspartate [extracellular] + Na+ [extracellular] + proline [cytosol] => aspartate [cytosol] + Na+ [cytosol] + proline [extracellular] | several | - | SLC1A4 | -
(reversible) | 3-sulfinoalanine [mitochondria] + aspartate [cytosol] => 3-sulfinoalanine [cytosol] + aspartate [mitochondria] | several | - | SLC25A13 or SLC25A12 | -
HMR_3863 | 3-sulfinoalanine [cytosol] + aspartate [mitochondria] => 3-sulfinoalanine [mitochondria] + aspartate [cytosol] | several | - | SLC25A13 or SLC25A12 | -
HMR 3864 | 3-sulfinoalanine [mitochondria] + glutamate [cytosol] + H+ [inner mitochondria] => 3-sulfinoalanine [cytosol] + glutamate [mitochondria] + H+ [mitochondria] | several | - | SLC25A13 or SLC25A12 | -
HMR_3825 | aspartate [mitochondria] + glutamate [cytosol] + H+ [inner mitochondria] => aspartate [cytosol] + glutamate [mitochondria] + H+ [mitochondria] | several | - | SLC25A13 or SLC25A12 | -
HMR 9617 | chloride [extracellular] + Na+ [extracellular] + proline [extracellular] => chloride [cytosol] + Na+ [cytosol] + proline [cytosol] | several | - | SLC6A7 | -
Glutamate Intake by System Asct-1 Transporter | glutamate [extracellular] + Na+ [extracellular] + proline [cytosol] => glutamate [cytosol] + Na+ [cytosol] + proline [extracellular] | several | - | SLC1A4 | -
HMR_4931 | cystine [extracellular] + glutamate [cytosol] => cystine [cytosol] + glutamate [extracellular] | several | - | SLC7A11 or SLC3A2 | -
HMR_4932 | glutamate [extracellular] + H+ [extracellular] + K+ [cytosol] + 3 Na+ [extracellular] => glutamate [cytosol] + H+ [cytosol] + K+ [extracellular] + 3 Na+ [cytosol] | several | - | SLC1A3 or SLC1A6 or SLC1A1 or SLC1A2 or SLC1A7 | -
HMR_5332 | ATP [cytosol] + glutamate [cytosol] + H2O [cytosol] => ADP [cytosol] + glutamate [extracellular] + Pi [cytosol] | several | - | SLC17A6 or SLC17A7 or SLC17A8 | -
HMR_5330 | glutamate [extracellular] + Na+ [extracellular] => glutamate [cytosol] + Na+ [cytosol] | several | - | SLC1A3 or SLC1A6 or SLC1A1 or SLC1A2 or SLC1A7 or SLC6A19 or SLC25A20 | -
HMR_5122 | glutamate [cytosol] + H+ [cytosol] => glutamate [mitochondria] + H+ [mitochondria] | several | - | SLC25A22 or SLC25A18 | -
L-Glutamate Secretion via Secretory Vesicle (ATP Driven) | ATP [cytosol] + glutamate [cytosol] + H2O [cytosol] => ADP [cytosol] + glutamate [extracellular] + H+ [cytosol] + Pi [cytosol] | several | 2.7.2.11 | SLC17A6 or SLC17A7 or SLC17A8 | -
Glutamate Transport by B0At3 | chloride [extracellular] + glutamate [extracellular] + Na+ [extracellular] => chloride [cytosol] + glutamate [cytosol] + Na+ [cytosol] | several | - | CLTRN or SLC6A18 | -
Orotate-Glutamate Antiport | glutamate [cytosol] + orotate [extracellular] => glutamate [extracellular] + orotate [cytosol] | several | 3.1.1.31 | SLC22A7 | -
Orotate-Glutamate Antiport (reversible) | glutamate [extracellular] + orotate [cytosol] => glutamate [cytosol] + orotate [extracellular] | several | 3.1.1.31 | SLC22A7 | -
Transport of L-Proline by the Apical Imino Amino Acid Transporters | chloride [extracellular] + 2 Na+ [extracellular] + proline [extracellular] => chloride [cytosol] + 2 Na+ [cytosol] + proline [cytosol] | several | - | CLTRN or SLC6A20 | -
(reversible) | alanine [extracellular] + proline [cytosol] => alanine [cytosol] + proline [extracellular] | several | - | SLC7A5 | -
(reversible) | proline [extracellular] + serine [cytosol] => proline [cytosol] + serine [extracellular] | several | - | SLC7A5 | -
(reversible) | glutamine [extracellular] + proline [cytosol] => glutamine [cytosol] + proline [extracellular] | several | - | SLC7A5 | -
(reversible) | proline [extracellular] + tryptophan [cytosol] => proline [cytosol] + tryptophan [extracellular] | several | - | SLC7A5 or ABCA1 | -
(reversible) | methionine [extracellular] + proline [cytosol] => methionine [cytosol] + proline [extracellular] | several | - | SLC7A5 | -
(reversible) | proline [extracellular] + tyrosine [cytosol] => proline [cytosol] + tyrosine [extracellular] | several | - | SLC7A5 | -
(reversible) | phenylalanine [extracellular] + proline [cytosol] => phenylalanine [cytosol] + proline [extracellular] | several | - | SLC7A5 or ABCA1 | -
(reversible) | proline [extracellular] + valine [cytosol] => proline [cytosol] + valine [extracellular] | several | - | SLC7A5 | -
(reversible) | asparagine [extracellular] + proline [cytosol] => asparagine [cytosol] + proline [extracellular] | several | - | SLC7A5 | -
(reversible) | proline [extracellular] + threonine [cytosol] => proline [cytosol] + threonine [extracellular] | several | - | SLC7A5 | -
Transport of L-Proline   via Proton Symport, Reversible, Lysosomal (reversible) | H+ [cytosol] + proline [cytosol] => H+ [lysosome] + proline [lysosome] | several | 1.14.11.2 | SLC36A1 | -
HMR_5059 | proline [lysosome] => proline [cytosol] | several | - | SLC36A1 | -
Transport of L-Proline   via Proton Symport, Reversible, Lysosomal | H+ [lysosome] + proline [lysosome] => H+ [cytosol] + proline [cytosol] | several | 1.14.11.2 | SLC36A1 | -
HMR_5785 | Na+ [extracellular] + serine [cytosol] + threonine [extracellular] => Na+ [cytosol] + serine [extracellular] + threonine [cytosol] | several | - | SLC7A6 or SLC1A5 or SLC1A4 | -
HMR_5643 | Na+ [extracellular] + serine [extracellular] + valine [cytosol] => Na+ [cytosol] + serine [cytosol] + valine [extracellular] | several | - | SLC7A6 or SLC7A5 | -
HMR_5665 | Na+ [extracellular] + serine [cytosol] + tryptophan [extracellular] => Na+ [cytosol] + serine [extracellular] + tryptophan [cytosol] | several | - | SLC7A6 or SLC7A5 | -
HMR_5644 | Na+ [extracellular] + serine [extracellular] + threonine [cytosol] => Na+ [cytosol] + serine [cytosol] + threonine [extracellular] | several | - | SLC7A6 or SLC1A5 or SLC1A4 | -
HMR_5695 | Na+ [extracellular] + serine [cytosol] + tyrosine [extracellular] => Na+ [cytosol] + serine [extracellular] + tyrosine [cytosol] | several | - | SLC7A6 | -

Subsystem: Transport reactions